acetylene degradation in an organism or community that the file does not name
Subsystem of Rectum.out.p_ctg.gfa.seq.fa.len.linear.fa.bin.1271 (ParkinsonLab/ChickenGIT_modeling), a genome-scale metabolic model of an organism or community that the file does not name. It holds 21 reactions and 5 genes.

1. ATP:acetate phosphotransferase, EC 2.7.2.1
   ATP + Acetate <-> ADP + Acetylphosphate  (cytosol)
   Genes: sequence_1_271732_272904 or sequence_1_273018_274205 or sequence_1_274217_275407

2. acetyl-CoA:phosphate acetyltransferase, EC 2.3.1.8
   Phosphate + Acetyl-CoA <-> CoA + Acetylphosphate  (cytosol)
   Genes: sequence_1_270671_271660

3. Ethanol:NAD+ oxidoreductase, EC 1.1.1.1
   NAD + Ethanol <-> H+ + Acetaldehyde + NADH  (cytosol)
   Genes: sequence_1_1244311_1241732

4. acetaldehyde:NAD+ oxidoreductase (CoA-acetylating), EC 1.2.1.10
   CoA + NAD + Acetaldehyde <-> H+ + Acetyl-CoA + NADH  (cytosol)
   Genes: sequence_1_1244311_1241732

5. Glycerol:NAD+ oxidoreductase, EC 1.1.1.1
   NAD + Glycerol <-> H+ + NADH + D-Glyceraldehyde  (cytosol)
   Genes: sequence_1_1244311_1241732

6. butanal:NAD+ oxidoreductase (CoA-acylating), EC 1.2.1.57
   CoA + NAD + Butanal <-> H+ + NADH + Butyryl-CoA  (cytosol)
   Genes: sequence_1_1244311_1241732

7. Retinol:NAD+ oxidoreductase, EC 1.1.1.1
   NAD + Retinol <-> H+ + NADH + Retinal  (cytosol)
   Genes: sequence_1_1244311_1241732

8. Propane-1,3-diol:NAD+ 1-oxidoreductase, EC 1.1.1.1
   H+ + NADH + Propanal <-> NAD + Optal  (cytosol)
   Genes: sequence_1_1244311_1241732

9. Phenylethylalcohol:NAD+ oxidoreductase, EC 1.1.1.1
   NAD + 2-phenylethanol <-> H+ + NADH + alpha-Tolualdehyde  (cytosol)
   Genes: sequence_1_1244311_1241732

10. 4-Hydroxyphenylethanol:NAD+ oxidoreductase, EC 1.1.1.1
   NAD + Tyrosol <-> H+ + NADH + 4-Hydroxyphenylacetaldehyde  (cytosol)
   Genes: sequence_1_1244311_1241732

11. rxn03282, EC 1.1.1.1
   NAD + 5beta-Cholestane-3alpha,7alpha,26-triol <-> H+ + NADH + 3alpha,7alpha-Dihydroxy-5beta-cholestan-26-al  (cytosol)
   Genes: sequence_1_1244311_1241732

12. 3,4-Dihydroxyphenylethyleneglycol:NAD+ oxidoreductase, EC 1.1.1.1
   NAD + 3,4-Dihydroxyphenylethyleneglycol <-> H+ + NADH + 3,4-Dihydroxymandelaldehyde  (cytosol)
   Genes: sequence_1_1244311_1241732

13. 3-Methylbutanol:NAD(P) oxidoreductase, EC 1.1.1.1
   NAD + Isoamyl alcohol <-> H+ + NADH + 3-Methylbutanal  (cytosol)
   Genes: sequence_1_1244311_1241732

14. 1-hydroxymethylnaphthalene:NAD+ oxidoreductase, EC 1.1.1.1
   NAD + 1-Naphthalenemethanol <-> H+ + NADH + 1-Naphthaldehyde  (cytosol)
   Genes: sequence_1_1244311_1241732

15. (2-naphthyl)methanol:NAD+ oxidoreductase, EC 1.1.1.1
   NAD + (2-Naphthyl)methanol <-> H+ + NADH + 2-Naphthaldehyde  (cytosol)
   Genes: sequence_1_1244311_1241732

16. Trichloroethanol:NAD+ oxidoreductase, EC 1.1.1.1
   H+ + NADH + Chloral hydrate -> H2O + NAD + Trichloroethanol  (cytosol)
   Genes: sequence_1_1244311_1241732

17. alcophosphamide:NAD+ oxidoreductase, EC 1.1.1.1
   H+ + NADH + Aldophosphamide <-> NAD + Alcophosphamide  (cytosol)
   Genes: sequence_1_1244311_1241732

18. 2-phenyl-1,3-propanediol monocarbamate:NAD+ oxidoreductase, EC 1.1.1.1
   NAD + 2-Phenyl-1,3-propanediol monocarbamate <-> H+ + NADH + 3-Carbamoyl-2-phenylpropionaldehyde  (cytosol)
   Genes: sequence_1_1244311_1241732

19. 4-hydroxy-5-phenyltetrahydro-1,3-oxazin-2-one:NAD+ oxidoreductase, EC 1.1.1.1
   NAD + 4-Hydroxy-5-phenyltetrahydro-1,3-oxazin-2-one <-> H+ + NADH + 5-Phenyl-1,3-oxazinane-2,4-dione  (cytosol)
   Genes: sequence_1_1244311_1241732

20. trans-3-Chloro-2-propene-1-ol:NAD+ oxidoreductase, EC 1.1.1.1
   NAD + trans-3-Chloro-2-propene-1-ol <-> H+ + NADH + 3-Chloroallyl aldehyde  (cytosol)
   Genes: sequence_1_1244311_1241732

21. cis-3-Chloro-2-propene-1-ol:NAD+ oxidoreductase, EC 1.1.1.1
   NAD + cis-3-Chloro-2-propene-1-ol <-> H+ + NADH + cis-3-Chloroallyl aldehyde  (cytosol)
   Genes: sequence_1_1244311_1241732

Genes: sequence_1_1244311_1241732, sequence_1_270671_271660, sequence_1_271732_272904, sequence_1_273018_274205, sequence_1_274217_275407